Pathway: Nitrogen cycle - Mycolicibacterium doricum
KEGG pathway mdr01310
Organism: Mycolicibacterium doricum (Prokaryotes > Bacteria > Actinomycetota > Mycolicibacterium)
Genes are placed on KEGG's reference pathway by orthology. The organism may not use every step.
Class: Pathway map

Dissimilatory nitrate reduction, nitrate => ammonia (module M00530, complete in this genome)
Step 1: Nitrate => Nitrite. Nitrite + Acceptor + H2O <=> Nitrate + Reduced acceptor (R00798, EC 1.7.99.-). Catalysed by nitrate reductase / nitrite oxidoreductase, alpha subunit: MDOR_08520; nitrate reductase / nitrite oxidoreductase, beta subunit: narH (MDOR_08510); nitrate reductase gamma subunit: narI (MDOR_08490). Alternatively: Nitrate + Hydroquinone <=> Nitrite + Quinone + H2O (R09497, EC 1.7.5.1). Catalysed by nitrate reductase / nitrite oxidoreductase, alpha subunit: MDOR_08520; nitrate reductase / nitrite oxidoreductase, beta subunit: narH; nitrate reductase gamma subunit: narI.
Step 2: Nitrite => Ammonia. Ammonia + 3 NAD+ + 2 H2O <=> Nitrite + 3 NADH + 3 H+ (R00787, EC 1.7.1.15, 1.7.1.4). Catalysed by nitrite reductase (NADH) large subunit: nirB (MDOR_00980); nitrite reductase (NADH) small subunit: MDOR_00990; nitrite reductase [NAD(P)H] small subunit: MDOR_23530; nitrite reductase [NAD(P)H] large subunit: nasD (MDOR_23520).

Modules complete in this genome
* Dissimilatory nitrate reduction, nitrate => ammonia (M00530)
